SRR9222152.asm1 (Gibbons-Lab/2021_microbiome_course_data): Other Amino Acid Metabolism
Organism: an organism or community that the file does not name
3 reactions and 2 genes.
The model file names no subsystems; reactions are grouped by the subsystem or pathway that their identifiers have in BiGG, VMH, KEGG or MetaCyc, so a group may be only a fragment of its pathway.

reaction | equation | compartment | EC | gene rule | PMID
Amidase | Acetamide + H2O → Acetate + Ammonium | cytosol | 3.5.1.4 | k141_1675_89 | -
Choline dehydrogenase | Choline + NAD+ → Betaine aldehyde + H+ + NADH | cytosol | 1.1.1.1 | k141_1866_8 | -
NH4OH dissociation | H+ + Ammonium hydroxide ⇌ H2O + Ammonium | cytosol | - | - | -